Drug metabolism - other enzymes in Helicobacter pylori PeCan4
Subsystem of 765963.4 (emmamglass/Bacterial_Pathogens_GENRE_Database), a genome-scale metabolic model of Helicobacter pylori PeCan4. It holds 4 reactions and 4 genes.
The model file names no subsystems; reactions are grouped by the subsystem or pathway that their identifiers have in BiGG, VMH, KEGG or MetaCyc, so a group may be only a fragment of its pathway.
Identifiers like hhe:HH_1352 are KEGG genes, often of other species, which seem to stand in for this genome's matching genes.

- 2-Fluoro-3-ureidopropionic acid + H2O + 2 H+ -> alpha-Fluoro-beta-alanine + CO2 + NH3 in the cytosol. alpha-fluoro-beta-ureidopropionic acid amidohydrolase (EC 3.5.1.6), encoded by hhe:HH_1352.
- 6-Thioinosine 5'-monophosphate + H2O + NAD <-> 6-Thioxanthine 5'-monophosphate + NADH + H+ in the cytosol. 6-thioinosine 5'-monophosphate:NAD+ oxidoreductase (EC 1.1.1.205), encoded by hpc:HPPC_04200.
- H2O + ATP + L-Glutamine + 6-Thioxanthine 5'-monophosphate <-> 6-Thioguanosine monophosphate + PPi + AMP + L-Glutamate + 3 H+ in the cytosol. 6-Thioxanthine 5'-Monophosphate:L-Glutamine Amido-Ligase (Amp-Forming) (EC 6.3.5.2), encoded by hpc:HPPC_05060.
- 5'-Deoxy-5-fluorocytidine + H2O + H+ <-> Doxifluridine + NH3 in the cytosol. 5'-deoxy-5-fluorocytidine aminohydrolase (EC 3.5.4.5), encoded by dau:Daud_2046.

Genes: hhe:HH_1352, hpc:HPPC_04200, dau:Daud_2046, hpc:HPPC_05060